Arginine and proline metabolism in Escherichia coli DEC4E
Subsystem of AGORA2 Escherichia coli DEC4E, a genome-scale metabolic model of Escherichia coli DEC4E, version 2.01. It holds 43 reactions and 71 genes.

- 1-Pyrroline-4-hydroxy-2-carboxylate + H2O + H+ <=> 2,5-Dioxopentanoate + Ammonium in the cytosol. 1-Pyrroline-4-hydroxy-2-carboxylate aminohydrolase (decyclizing) (EC 3.5.4.22), encoded by BC73_RS22220.
- 5-Deoxyadenosine + H2O => 5-deoxyribose + Adenine in the cytosol. 5-deoxyadenosine nuclosidase, no gene assigned.
- trans-Aconitate + S-Adenosyl-L-methionine => E-3-carboxy-2-pentenedioate 6-methyl ester + S-Adenosyl-L-homocysteine in the cytosol. Trans-aconitate methyltransferase (EC 2.1.1.144), encoded by BC73_RS21445 or WP_001286577.1.
- S-Adenosyl-L-methionine + [Myeline basic protein] L-arginine <=> S-Adenosyl-L-homocysteine + H+ + [Myeline basic protein] N(omega)-methyl-L-arginine in the cytosol. S-Adenosyl-L-methionine:[myelin-basic-protein]-arginine N-omega methyltransferase, encoded by WP_000096043.1.
- N(2)-acetyl-L-ornithine + 2-Oxoglutarate <=> 2-acetamido-5-oxopentanoate + L-glutamate in the cytosol. acetylornithine transaminase (EC 2.6.1.11), encoded by 868153.3.4942_7.peg.
- ATP + L-glutamate => ADP + L-Glutamate 5-phosphate in the cytosol. glutamate 5-kinase (EC 2.7.2.11), encoded by 868153.3.243.peg.
- L-Glutamate 5-phosphate + H+ + NADPH <=> L-Glutamate 5-semialdehyde + NADP+ + phosphate in the cytosol. Glutamate-5-semialdehyde dehydrogenase, reversible (EC 1.2.1.41), encoded by BC73_RS23095.
- N(2)-acetyl-L-ornithine + L-glutamate <=> N-acetyl-L-glutamate(2-) + Ornithine in the cytosol. ornithine transacetylase (EC 2.3.1.35), encoded by 868153.3.4941.peg.
- N-acetyl-L-glutamate(2-) + ATP => N-acetyl-L-gamma-glutamyl phosphate(3-) + ADP in the cytosol. acetylglutamate kinase (EC 2.7.2.8), encoded by (BC73_RS02570 or WP_001295507.1) or (WP_001295507.1 or BC73_RS02570).
- 4-Aminobutanoate + L-arginine <=> 4-Guanidinobutanoate + Ornithine in the cytosol. L-Arginine:glycine amidinotransferase, encoded by BC73_RS00675 or BC73_RS19670 or BC73_RS02630.
- 4-Guanidinobutanoate + H2O <=> 4-Aminobutanoate + Urea in the cytosol. 4-Guanidinobutanoate amidinohydrolase, encoded by BC73_RS22600 or WP_001301830.1.
- H2O + 2 H+ + Urea => CO2 + 2 Ammonium in the cytosol. urease (EC 3.5.1.5), encoded by (BC73_RS17835 and BC73_RS17825 and BC73_RS17830) or ((BC73_RS17815 or WP_001142971.1) and (BC73_RS17810 or WP_001021389.1) and (WP_000966485.1 or BC73_RS17820) and BC73_RS17840).
- S-Adenosyl-L-methionine + H+ => S-Adenosylmethioninamine + CO2 in the cytosol. Adenosylmethionine Decarboxylase (EC 4.1.1.50), encoded by BC73_RS00140.
- Allophanate + H2O + 3 H+ => 2 CO2 + 2 Ammonium in the cytosol. allophanate hydrolase (EC 3.5.1.54), encoded by BC73_RS20430 and BC73_RS20425.
- 4-Guanidinobutanamide + H2O => 4-Guanidinobutanoate + Ammonium in the cytosol. amidase (EC 3.5.1.4), encoded by BC73_RS23220.
- H2O + 2-Phenylacetamide => Ammonium + phenylacetate in the cytosol. amidase (EC 3.5.1.4), encoded by BC73_RS23220.
- Acetamide + H2O => Acetate + Ammonium in the cytosol. amidase (EC 3.5.1.4), encoded by BC73_RS23220.
- Acrylamide + H2O => acrylate + Ammonium in the cytosol. amidase (EC 3.5.1.4), encoded by BC73_RS23220.
- L-arginine + H+ => agmatinium(2+) + CO2 in the cytosol. arginine decarboxylase (EC 4.1.1.19), encoded by BC73_RS01990 or BC73_RS07465 or (WP_000978640.1 or WP_001295380.1).
- agmatinium(2+) + H2O => Putrescine + Urea in the cytosol. agmatinase (EC 3.5.3.11), encoded by BC73_RS07475 or WP_001334702.1.
- Putrescine + Spermidine <=> trimethylenediaminium + Homospermidine in the cytosol. Spermidine:putrescine 4-aminobutyltransferase, encoded by BC73_RS02670 or WP_001301705.1.
- 2 Putrescine <=> Homospermidine + Ammonium in the cytosol. Putrescine:putrescine 4-aminobutyltransferase (ammonia-forming), encoded by BC73_RS02670 or WP_001301705.1.
- 2-Oxoglutarate + Putrescine => 4-Aminobutanal + L-glutamate in the cytosol. Putrescine Transaminase (EC 2.6.1.29), encoded by WP_001297164.1 or BC73_RS06650.
- L-arginine <=> D-arginine in the cytosol. Arginine racemase, encoded by BC73_RS10135 or BC73_RS24225.
- L-arginine + Succinyl-CoA => CoA + H+ + N2-Succinyl-L-arginine in the cytosol. Arginine succinyltransferase (EC 2.3.1.109), encoded by WP_000989419.1 or BC73_RS13795.
- 2 H2O + 2 H+ + N2-Succinyl-L-arginine => CO2 + 2 Ammonium + N2-Succinyl-L-ornithine in the cytosol. Succinylarginine dihydrolase (EC 2.6.1.69), encoded by WP_000995025.1 or BC73_RS13805.
- 2-Oxoglutarate + N2-Succinyl-L-ornithine => L-glutamate + N2-Succinyl-L-glutamate 5-semialdehyde in the cytosol. Succinylornithine transaminase (EC 2.6.1.81), encoded by BC73_RS13790.
- H2O + NAD+ + N2-Succinyl-L-glutamate 5-semialdehyde => 2 H+ + NADH + N2-Succinyl-L-glutamate in the cytosol. Succinylglutamic semialdehyde dehydrogenase (EC 1.2.1.71), encoded by BC73_RS13800.
- H2O + N2-Succinyl-L-glutamate => L-glutamate + Succinate in the cytosol. Succinylglutamate desuccinylase (EC 3.5.1.96), encoded by (WP_000368529.1 or BC73_RS13810) or (WP_000368529.1 or BC73_RS13810).
- ATP + CO2 + Ammonium => ADP + Carbamoyl phosphate + 2 H+ in the cytosol. Carbamate kinase, encoded by WP_000038002.1 or BC73_RS21200 or BC73_RS22685 or WP_000855395.1 or WP_000661633.1.
- N(2)-acetyl-L-ornithine + Carbamoyl phosphate => N-Acetyl-L-citrulline + phosphate in the cytosol. N-acetylornithine carbamoyltransferase (EC 2.1.3.9), encoded by WP_000087269.1 or WP_000098609.1 or BC73_RS09625 or BC73_RS07485.
- creatinine + H2O + H+ <=> N-Methylhydantoin + Ammonium in the cytosol. Creatinine iminohydrolase, encoded by WP_001176295.1 or BC73_RS14865.
- 2-Oxoglutarate + erythro-4-hydroxy-L-glutamate(1-) => 4-hydroxy-2-oxoglutarate(2-) + L-glutamate in the cytosol. L-Erythro-4-Hydroxyglutamate:2-Oxoglutarate Aminotransferase (EC 2.6.1.1), encoded by BC73_RS19135.
- 4-hydroxy-2-oxoglutarate(2-) <=> glyoxylate + Pyruvate in the cytosol. 2-dehydro-3-deoxy-phosphogluconate aldolase (EC 4.1.2.14), encoded by (BC73_RS13255 and BC73_RS13255) or BC73_RS13255.
- gamma-glutamyl-gamma-butyraldehyde + H2O + NADP+ <=> gamma-glutamyl-gamma aminobutyric acid + 2 H+ + NADPH in the cytosol. gamma-glutamyl-gamma aminobutyric acid dehydrogenase (EC 1.2.1.-), encoded by BC73_RS15005 or (BC73_RS05070 or WP_000799956.1).
- gamma-glutamyl-gamma-butyraldehyde + H2O + NAD+ <=> gamma-glutamyl-gamma aminobutyric acid + 2 H+ + NADH in the cytosol. Gamma-glutamyl-gamma aminobutyric acid dehydrogenase, NAD (EC 1.2.1.-), encoded by BC73_RS15005 or (BC73_RS05070 or WP_000799956.1).
- 5-Methylthioadenosine + H2O => 5-Methylthio-D-ribose + Adenine in the cytosol. methylthioadenosine nucleosidase (EC 3.2.2.16), encoded by BC73_RS23645 and BC73_RS23645.
- NADP+ + L-proline <=> 1-Pyrroline-5-carboxylate + 2 H+ + NADPH in the cytosol. L-ProlineNADP+ 5-oxidoreductase (EC 1.5.1.2), encoded by WP_001301911.1 or BC73_RS22370.
- NAD+ + L-proline => 1-Pyrroline-5-carboxylate + 2 H+ + NADH in the cytosol. L-ProlineNAD+ 5-Oxidoreductase (EC 1.5.1.2, 1.5.99.8), encoded by WP_001301911.1 or BC73_RS22370.
- Glutathionylspermidine + H2O => Reduced glutathione + Spermidine in the cytosol. Glutathionylspermidine amidase (EC 3.5.1.78), encoded by BC73_RS07055.
- ATP + Reduced glutathione + Spermidine => ADP + Glutathionylspermidine + H+ + phosphate in the cytosol. Glutathionylspermidine synthetase (EC 6.3.1.8), encoded by BC73_RS07055.
- Acetyl-CoA + Spermidine => N(1)-acetylspermidinium(2+) + CoA + H+ in the cytosol. Spermidine acetyltransferase (EC 2.3.1.57), encoded by WP_001138581.1 or BC73_RS14575.
- Acetyl-CoA + Spermidine => CoA + H+ + N(8)-acetylspermidinium(2+) in the cytosol. Spermidine acetyltransferase (N8) (EC 2.3.1.57, 2.6.1.29), encoded by WP_001138581.1 or BC73_RS14575.

Genes: BC73_RS22220, BC73_RS22600, WP_001301830.1, BC73_RS02570, WP_001295507.1, WP_000087269.1, WP_000098609.1, BC73_RS09625, BC73_RS07485, BC73_RS21445, WP_001286577.1, 868153.3.4942_7.peg, BC73_RS00140, BC73_RS07475, WP_001334702.1, BC73_RS20430, BC73_RS20425, BC73_RS23220, BC73_RS00675, BC73_RS19670, BC73_RS02630, BC73_RS01990, BC73_RS07465, WP_000978640.1, WP_001295380.1, BC73_RS10135, BC73_RS24225, WP_000989419.1, BC73_RS13795, WP_000038002.1, BC73_RS21200, BC73_RS22685, WP_000855395.1, WP_000661633.1, WP_001176295.1, BC73_RS14865, BC73_RS13255, BC73_RS19135, BC73_RS23095, BC73_RS15005, BC73_RS05070, WP_000799956.1, 868153.3.243.peg, BC73_RS07055, WP_000096043.1, BC73_RS23645, 868153.3.4941.peg, WP_001301911.1, BC73_RS22370, BC73_RS02670, WP_001301705.1, WP_001297164.1, BC73_RS06650, WP_000995025.1, BC73_RS13805, WP_000368529.1, BC73_RS13810, BC73_RS13800, BC73_RS13790, WP_001138581.1, BC73_RS14575, BC73_RS17835, BC73_RS17825, BC73_RS17830, BC73_RS17815, WP_001142971.1, BC73_RS17810, WP_001021389.1, WP_000966485.1, BC73_RS17820, BC73_RS17840